Glycine, serine and threonine metabolism in Lactobacillus kalixensis DSM 16043
Subsystem of Lactobacillus kalixensis DSM 16043 (Tjmoutinho/Lactobacillus), a genome-scale metabolic model of Lactobacillus kalixensis DSM 16043. It holds 12 reactions and 13 genes.
The model file names no subsystems; reactions are grouped by the subsystem or pathway that their identifiers have in BiGG, VMH, KEGG or MetaCyc, so a group may be only a fragment of its pathway.

1. ATP:L-aspartate 4-phosphotransferase, EC 2.7.2.4
   ATP + L-Aspartate <-> ADP + 4-Phospho-L-aspartate  (cytosol)
   Genes: 1423763_._3_._peg_._1874 or 1423763_._3_._peg_._933

2. L-Aspartate-4-semialdehyde:NADP+ oxidoreductase (phosphorylating), EC 1.2.1.11
   NADPH + H+ + 4-Phospho-L-aspartate -> NADP + Phosphate + L-Aspartate4-semialdehyde  (cytosol)
   Genes: 1423763_._3_._peg_._926 or 1423763_._3_._peg_._926

3. L-Homoserine:NAD+ oxidoreductase, EC 1.1.1.3
   NAD + L-Homoserine <-> NADH + H+ + L-Aspartate4-semialdehyde  (cytosol)
   Genes: 1423763_._3_._peg_._1876 or 1423763_._3_._peg_._1876

4. L-Homoserine:NADP+ oxidoreductase, EC 1.1.1.3
   NADP + L-Homoserine <-> NADPH + H+ + L-Aspartate4-semialdehyde  (cytosol)
   Genes: 1423763_._3_._peg_._1876 or 1423763_._3_._peg_._1876

5. ATP:(R)-glycerate 3-phosphotransferase, EC 2.7.1.31
   ATP + Glycerate <-> ADP + H+ + 3-Phosphoglycerate  (cytosol)
   Genes: 1423763_._3_._peg_._247 or 1423763_._3_._peg_._554

6. ATP:L-homoserine O-phosphotransferase, EC 2.7.1.39
   ATP + L-Homoserine <-> ADP + H+ + O-Phospho-L-homoserine  (cytosol)
   Genes: 1423763_._3_._peg_._1877

7. O-phospho-L-homoserine phosphate-lyase (adding water;L-threonine-forming), EC 4.2.3.1, 4.2.99.2
   H2O + O-Phospho-L-homoserine -> Phosphate + L-Threonine  (cytosol)
   Genes: 1423763_._3_._peg_._1875

8. rxn12191, EC 1.1.1.-, 1.1.1.1
   NADP + Choline <-> NADPH + H+ + Betaine aldehyde  (cytosol)
   Genes: 1423763_._3_._peg_._1140 or 1423763_._3_._peg_._1485

9. choline dehydrogenase, EC 1.1.1.1
   NAD + Choline <-> NADH + H+ + Betaine aldehyde  (cytosol)
   Genes: 1423763_._3_._peg_._1140 or 1423763_._3_._peg_._1485

10. S-Adenosyl-L-methionine:glycine N-methyltransferase, EC 2.1.1.156, 2.1.1.162, 2.1.1.20
   S-Adenosyl-homocysteine + H+ + Sarcosine -> S-Adenosyl-L-methionine + Glycine  (cytosol)

11. 5,10-Methylenetetrahydrofolate:glycine hydroxymethyltransferase, EC 2.1.2.1
   H2O + Glycine + 5-10-Methylenetetrahydrofolate <-> L-Serine + Tetrahydrofolate  (cytosol)
   Genes: 1423763_._3_._peg_._879

12. L-serine ammonia-lyase, EC 4.2.1.13, 4.3.1.17, 4.3.1.19
   L-Serine -> NH3 + Pyruvate  (cytosol)
   Genes: 1423763_._3_._peg_._1034 and 1423763_._3_._peg_._1035